Tyrosine metabolism in an organism or community that the file does not name
Subsystem of Glutamicibacter_sp_S1_bc1_testmultiplegenomes (TheMEMOLab/SalmonMicrobialGenomeAtlas_SMGA), a genome-scale metabolic model of an organism or community that the file does not name. It holds 10 reactions and 16 genes.

1. 4 carboxy 2 hydroxymuconate 6 semialdehyde dehydrogenase (4C2HM6SADH)
   5-Carboxymethyl-2-hydroxymuconate semialdehyde + H2O + NAD+ -> 5-Carboxymethyl-2-hydroxymuconate + 2 H+ + NADH  (cytosol)
   Genes: Glutamicibacter_sp._S1_bc1__testmultiplegenomes.RAST.CDS.3444

2. 5 carboxymethyl 2 hydroxymuconate delta isomerase (5CM2HMUDI)
   5-Carboxymethyl-2-hydroxymuconate <-> 5-Carboxy-2-oxohept-3-enedioate  (cytosol)
   Genes: Glutamicibacter_sp._S1_bc1__testmultiplegenomes.RAST.CDS.3446

3. Fumarylacetoacetase (FUMAC), EC 3.7.1.2
   4-fumarylacetoacetate(2-) + H2O -> Acetoacetate + Fumarate + H+  (cytosol)
   Genes: Glutamicibacter_sp._S1_bc1__testmultiplegenomes.RAST.CDS.3152 or Glutamicibacter_sp._S1_bc1__testmultiplegenomes.RAST.CDS.3554 or Glutamicibacter_sp._S1_bc1__testmultiplegenomes.RAST.CDS.1291

4. Arogenate dehydrogenase (NAD+) (L_AROND)
   L-Arogenate + NAD+ <-> CO2 + NADH + L-tyrosine  (cytosol)
   Genes: Glutamicibacter_sp._S1_bc1__testmultiplegenomes.RAST.CDS.3276

5. Arogenate dehydrogenase (NADP+) (L_ARONR)
   L-Arogenate + NADP+ <-> CO2 + NADPH + L-tyrosine  (cytosol)
   Genes: Glutamicibacter_sp._S1_bc1__testmultiplegenomes.RAST.CDS.3276

6. Tyrosine Transaminase (TYRTA), EC 2.6.1.1, 2.6.1.5, 2.6.1.57
   2-Oxoglutarate + L-tyrosine <-> 3-(4-hydroxyphenyl)pyruvate + L-glutamate  (cytosol)
   Genes: (Glutamicibacter_sp._S1_bc1__testmultiplegenomes.RAST.CDS.3752 or Glutamicibacter_sp._S1_bc1__testmultiplegenomes.RAST.CDS.3572 or Glutamicibacter_sp._S1_bc1__testmultiplegenomes.RAST.CDS.801) or ((Glutamicibacter_sp._S1_bc1__testmultiplegenomes.RAST.CDS.1348 or Glutamicibacter_sp._S1_bc1__testmultiplegenomes.RAST.CDS.254) and Glutamicibacter_sp._S1_bc1__testmultiplegenomes.RAST.CDS.3201)

7. 2-oxo-hept-3-ene-1,7-dioate hydratase (OHEDH), EC 4.2.1.-
   2-Oxohept-3-ene-1,7-dioate + H2O -> 2,4-Dihydroxyhept-2-enedioate  (cytosol)
   Genes: Glutamicibacter_sp._S1_bc1__testmultiplegenomes.RAST.CDS.2612

8. 2,4-dihydroxyhept-2-ene-1,7-dioic acid aldolase (DHEDAA), EC 4.1.2, 4.1.2.52
   2,4-Dihydroxyhept-2-enedioate -> Pyruvate + Succinic semialdehyde  (cytosol)
   Genes: Glutamicibacter_sp._S1_bc1__testmultiplegenomes.RAST.CDS.2613

9. prephenate dehydrogenase (PPND), EC 1.3.1.12
   NAD+ + Prephenate -> 3-(4-hydroxyphenyl)pyruvate + CO2 + NADH  (cytosol)
   Genes: Glutamicibacter_sp._S1_bc1__testmultiplegenomes.RAST.CDS.3322

10. Tyramine:Oxygen Oxidoreductase (Deaminating) (Flavin-Containing) (Cytosol) (TYROXDAc), EC 1.4.3.21, 1.4.3.22, 1.4.3.4
   H2O + O2 + Tyramine -> (4-hydroxyphenyl)acetaldehyde + Hydrogen peroxide + Ammonium  (cytosol)
   Genes: Glutamicibacter_sp._S1_bc1__testmultiplegenomes.RAST.CDS.1038

Genes: Glutamicibacter_sp._S1_bc1__testmultiplegenomes.RAST.CDS.3444, Glutamicibacter_sp._S1_bc1__testmultiplegenomes.RAST.CDS.3446, Glutamicibacter_sp._S1_bc1__testmultiplegenomes.RAST.CDS.2613, Glutamicibacter_sp._S1_bc1__testmultiplegenomes.RAST.CDS.3152, Glutamicibacter_sp._S1_bc1__testmultiplegenomes.RAST.CDS.3554, Glutamicibacter_sp._S1_bc1__testmultiplegenomes.RAST.CDS.1291, Glutamicibacter_sp._S1_bc1__testmultiplegenomes.RAST.CDS.3276, Glutamicibacter_sp._S1_bc1__testmultiplegenomes.RAST.CDS.2612, Glutamicibacter_sp._S1_bc1__testmultiplegenomes.RAST.CDS.3322, Glutamicibacter_sp._S1_bc1__testmultiplegenomes.RAST.CDS.1038, Glutamicibacter_sp._S1_bc1__testmultiplegenomes.RAST.CDS.3752, Glutamicibacter_sp._S1_bc1__testmultiplegenomes.RAST.CDS.3572, Glutamicibacter_sp._S1_bc1__testmultiplegenomes.RAST.CDS.801, Glutamicibacter_sp._S1_bc1__testmultiplegenomes.RAST.CDS.1348, Glutamicibacter_sp._S1_bc1__testmultiplegenomes.RAST.CDS.254, Glutamicibacter_sp._S1_bc1__testmultiplegenomes.RAST.CDS.3201